Starch and sucrose metabolism - Amycolatopsis sp. BJA-103
KEGG pathway amyb00500
Organism: Amycolatopsis sp. BJA-103 (Prokaryotes > Bacteria > Actinomycetota > Amycolatopsis)
Genes are placed on KEGG's reference pathway by orthology. The organism may not use every step.
Class: Metabolism > Carbohydrate metabolism

Glycogen biosynthesis, glucose-1P => glycogen/starch (module M00854, complete in this genome):
Step 1: D-Glucose 1-phosphate => UDP-glucose. UTP + D-Glucose 1-phosphate <=> Diphosphate + UDP-glucose (R00289, EC 2.7.7.9). Catalysed by UTP--glucose-1-phosphate uridylyltransferase: BKN51_28595.
Step 2: UDP-glucose => Amylose. UDP-glucose + Amylose <=> UDP + Amylose (R00292, EC 2.4.1.11). Catalysed by glycogen synthase: BKN51_24895.
Step 3: From the substrate of step 1: D-Glucose 1-phosphate => ADP-glucose. Reaction R00948. No gene is listed for this step.
Step 4: ADP-glucose => Amylose. Reaction R02421. No gene is listed for this step.
Step 5: Amylose <=> Starch (R02110, EC 2.4.1.18). Catalysed by 1,4-alpha-glucan branching enzyme: BKN51_24875.

Further reactions:
Starch => D-Glucose 1-phosphate. Starch + Orthophosphate <=> Amylose + D-Glucose 1-phosphate (R02111, EC 2.4.1.1). Catalysed by glycogen phosphorylase: BKN51_25105.
D-Glucose 1-phosphate => CDP-glucose. CTP + D-Glucose 1-phosphate <=> Diphosphate + CDP-glucose (R00956, EC 2.7.7.33). Catalysed by glucose-1-phosphate cytidylyltransferase: BKN51_37085.
D-Glucose => D-Glucose 6-phosphate. ATP + D-Glucose <=> ADP + D-Glucose 6-phosphate (R00299, EC 2.7.1.2). Catalysed by glucokinase: BKN51_00690, BKN51_04685.
alpha,alpha-Trehalose => D-Glucose + beta-D-Glucose 1-phosphate. alpha,alpha-Trehalose + Orthophosphate <=> D-Glucose + beta-D-Glucose 1-phosphate (R02727, EC 2.4.1.64). Catalysed by alpha,alpha-trehalose phosphorylase: BKN51_21395.
D-Glucose 6-phosphate <=> D-Fructose 6-phosphate (R00771, EC 5.3.1.9). Catalysed by glucose-6-phosphate isomerase: BKN51_06620.
UDP-glucose + D-Glucose 6-phosphate => alpha,alpha'-Trehalose 6-phosphate. UDP-glucose + alpha-D-Glucose 6-phosphate <=> UDP + alpha,alpha'-Trehalose 6-phosphate (R02737, EC 2.4.1.15). Catalysed by trehalose 6-phosphate synthase: BKN51_30565.
alpha,alpha-Trehalose => alpha,alpha'-Trehalose 6-phosphate. alpha,alpha-Trehalose + Protein N(pi)-phospho-L-histidine <=> alpha,alpha'-Trehalose 6-phosphate + Protein histidine (R02780, EC 2.7.1.201). Catalysed by sugar PTS system EIIA component: BKN51_06225.
Cellobiose => D-Glucose. Cellobiose + H2O <=> 2 D-Glucose (R00306, EC 3.2.1.21). Catalysed by beta-glucosidase: BKN51_09335, BKN51_38780, BKN51_40485; beta-glucosidase: BKN51_10240, BKN51_11810, BKN51_14200, BKN51_18965, BKN51_34420, BKN51_29145.
6-Phospho-beta-D-glucosyl-(1,4)-D-glucose => D-Glucose 6-phosphate + D-Glucose. 6-Phospho-beta-D-glucosyl-(1,4)-D-glucose + H2O <=> D-Glucose + D-Glucose 6-phosphate (R00839, EC 3.2.1.86). Catalysed by 6-phospho-beta-glucosidase: BKN51_39840.
Cellulose => Cellodextrin. Cellulose + H2O <=> Cellulose + Cellodextrin (R11307, EC 3.2.1.4). Catalysed by endoglucanase: BKN51_11830, BKN51_12680, BKN51_39250, BKN51_30585.
Cellodextrin => Cellobiose + D-Glucose. Cellodextrin + (n-2) H2O <=> (n-2) D-Glucose + Cellobiose (R02887, EC 3.2.1.21). Catalysed by beta-glucosidase: BKN51_09335, BKN51_38780, BKN51_40485; beta-glucosidase: BKN51_10240, BKN51_11810, BKN51_14200, BKN51_18965, BKN51_34420, BKN51_29145.
Cellodextrin <=> Cellobiose (R11308, EC 3.2.1.4). Catalysed by endoglucanase: BKN51_11830, BKN51_12680, BKN51_39250, BKN51_30585.
Starch => D-Glucose. Starch + H2O <=> D-Glucose + Starch (R01790, EC 3.2.1.3). Catalysed by glucoamylase: BKN51_30165.
Maltose => D-Glucose. Maltose + H2O <=> 2 D-Glucose (R00028, EC 3.2.1.20). Catalysed by alpha-glucosidase: BKN51_01745, BKN51_14995, BKN51_18305.
Maltose => Maltose 6'-phosphate. Protein N(pi)-phospho-L-histidine + Maltose <=> Protein histidine + Maltose 6'-phosphate (R04111, EC 2.7.1.208). Catalysed by sugar PTS system EIIA component: BKN51_06225.
Dextrin => D-Glucose. Dextrin + H2O <=> D-Glucose + Dextrin (R01791, EC 3.2.1.3). Catalysed by glucoamylase: BKN51_30165.
Sucrose => D-Glucose + D-Fructose. Sucrose + H2O <=> D-Fructose + D-Glucose (R00801, EC 3.2.1.20). Catalysed by alpha-glucosidase: BKN51_01745, BKN51_14995, BKN51_18305.
D-Fructose => D-Fructose 6-phosphate. ATP + D-Fructose <=> ADP + D-Fructose 6-phosphate (R00760, EC 2.7.1.4). Catalysed by fructokinase: BKN51_29365.
beta-D-Glucoside => D-Glucose. beta-D-Glucoside + H2O <=> D-Glucose + ROH (R03527, EC 3.2.1.21). Catalysed by beta-glucosidase: BKN51_09335, BKN51_38780, BKN51_40485; beta-glucosidase: BKN51_10240, BKN51_11810, BKN51_14200, BKN51_18965, BKN51_34420, BKN51_29145.

Modules complete in this genome:
Glycogen biosynthesis, glucose-1P => glycogen/starch (M00854)
